Pathway: Butanoate metabolism - Pectobacterium atrosepticum 21A
KEGG pathway pato00650
Organism: Pectobacterium atrosepticum 21A (Prokaryotes > Bacteria > Enterobacteria > Pectobacterium)
Derived from the reference map by orthology, which does not show that the pathway is active here.
Class: Metabolism > Carbohydrate metabolism

[GABA (gamma-Aminobutyrate) shunt (module M00027, partly present)]
1. L-Glutamate => 4-Aminobutanoate. Reaction R00261. No gene is listed for this step.
2. 4-Aminobutanoate <=> Succinate semialdehyde. 4-Aminobutanoate + 2-Oxoglutarate <=> Succinate semialdehyde + L-Glutamate (R01648, EC 2.6.1.19). Catalysed by 4-aminobutyrate aminotransferase: gabT (GZ59_25470).
3. Succinate semialdehyde => Succinate. Succinate semialdehyde + NAD+ + H2O <=> Succinate + NADH + H+ (R00713, EC 1.2.1.16). Catalysed by succinate-semialdehyde dehydrogenase / glutarate-semialdehyde dehydrogenase: gabD (GZ59_25460), GZ59_03120. Alternatively: Succinate semialdehyde + NADP+ + H2O <=> Succinate + NADPH + H+ (R00714, EC 1.2.1.16, 1.2.1.79). Catalysed by succinate-semialdehyde dehydrogenase / glutarate-semialdehyde dehydrogenase: gabD, GZ59_03120.

[Further reactions]
- Acetyl-CoA <=> Acetoacetyl-CoA. 2 Acetyl-CoA <=> CoA + Acetoacetyl-CoA (R00238, EC 2.3.1.9). Catalysed by acetyl-CoA C-acetyltransferase: atoB (GZ59_13080).
- Acetoacetyl-CoA <=> Acetoacetate. Acetoacetyl-CoA + Acetate <=> Acetoacetate + Acetyl-CoA (R01359, EC 2.8.3.8). Catalysed by acetate CoA/acetoacetate CoA-transferase alpha subunit: atoD (GZ59_13100); acetate CoA/acetoacetate CoA-transferase beta subunit: atoA (GZ59_13090).
- Succinate <=> Fumarate. Quinone + Succinate <=> Hydroquinone + Fumarate (R02164, EC 1.3.5.1). Catalysed by succinate dehydrogenase flavoprotein subunit: sdhA (GZ59_13910); succinate dehydrogenase iron-sulfur subunit: sdhB (GZ59_13920); succinate dehydrogenase cytochrome b subunit: sdhC (GZ59_13890); succinate dehydrogenase membrane anchor subunit: sdhD (GZ59_13900); succinate dehydrogenase flavoprotein subunit: frdA (GZ59_39680); succinate dehydrogenase iron-sulfur subunit: frdB (GZ59_39690); succinate dehydrogenase subunit C: frdC (GZ59_39700); succinate dehydrogenase subunit D: frdD (GZ59_39710).
- Pyruvate => Acetyl-CoA. Acetyl-CoA + Formate <=> CoA + Pyruvate (R00212, EC 2.3.1.54). Catalysed by formate C-acetyltransferase: pflB (GZ59_19630).
- Pyruvate => (S)-2-Acetolactate. (S)-2-Acetolactate + CO2 <=> 2 Pyruvate (R00226, EC 2.2.1.6). Catalysed by acetolactate synthase I/II/III large subunit: ilvI (GZ59_38240), ilvB (GZ59_38470), budB (GZ59_06480), ilvG (GZ59_42930), GZ59_14650; acetolactate synthase I/III small subunit: ilvH (GZ59_38230), GZ59_38480; acetolactate synthase II small subunit: ilvM (GZ59_42920).
- (S)-2-Acetolactate => (R)-Acetoin. (S)-2-Acetolactate <=> (R)-Acetoin + CO2 (R02948, EC 4.1.1.5). Catalysed by acetolactate decarboxylase: budA (GZ59_06470).
- (R)-Acetoin <=> (R,R)-Butane-2,3-diol. (R,R)-Butane-2,3-diol + NAD+ <=> (R)-Acetoin + NADH + H+ (R02946, EC 1.1.1.4). Catalysed by meso-butanediol dehydrogenase / (S,S)-butanediol dehydrogenase / diacetyl reductase: budC (GZ59_03420).
- Diacetyl => (R)-Acetoin. (R)-Acetoin + NAD+ <=> Diacetyl + NADH + H+ (R02855, EC 1.1.1.303). Catalysed by meso-butanediol dehydrogenase / (S,S)-butanediol dehydrogenase / diacetyl reductase: budC.
- Diacetyl => (S)-Acetoin. Diacetyl + NADH + H+ <=> (S)-Acetoin + NAD+ (R09078, EC 1.1.1.304). Catalysed by meso-butanediol dehydrogenase / (S,S)-butanediol dehydrogenase / diacetyl reductase: budC.
- (S)-Acetoin <=> (S,S)-Butane-2,3-diol. (S,S)-Butane-2,3-diol + NAD+ <=> (S)-Acetoin + NADH + H+ (R03707, EC 1.1.1.76). Catalysed by meso-butanediol dehydrogenase / (S,S)-butanediol dehydrogenase / diacetyl reductase: budC.
- Pyruvate => Acetyl-CoA. 2 Reduced ferredoxin + Acetyl-CoA + CO2 + 2 H+ <=> 2 Oxidized ferredoxin + Pyruvate + CoA (R01196, EC 1.2.7.1). Catalysed by pyruvate-ferredoxin/flavodoxin oxidoreductase: nifJ (GZ59_29610), GZ59_07290.
- Butanal => Butanoyl-CoA. Butanal + CoA + NAD+ <=> Butanoyl-CoA + NADH + H+ (R01172, EC 1.2.1.10, 1.2.1.87). Catalysed by acetaldehyde dehydrogenase / alcohol dehydrogenase: adhE (GZ59_22360); acetaldehyde/propanal dehydrogenase: nahO (GZ59_14670).
- Butanoyl-CoA <=> Butanoic acid. Butanoyl-CoA + Acetate <=> Butanoic acid + Acetyl-CoA (R01179, EC 2.8.3.8). Catalysed by acetate CoA/acetoacetate CoA-transferase alpha subunit: atoD; acetate CoA/acetoacetate CoA-transferase beta subunit: atoA.
- Crotonoyl-CoA <=> (S)-3-Hydroxybutanoyl-CoA. (S)-3-Hydroxybutanoyl-CoA <=> Crotonoyl-CoA + H2O (R03026, EC 4.2.1.17). Catalysed by 3-hydroxyacyl-CoA dehydrogenase / enoyl-CoA hydratase / 3-hydroxybutyryl-CoA epimerase: GZ59_30840; 3-hydroxyacyl-CoA dehydrogenase / enoyl-CoA hydratase / 3-hydroxybutyryl-CoA epimerase / enoyl-CoA isomerase: fadB (GZ59_02200).
- (S)-3-Hydroxybutanoyl-CoA <=> Acetoacetyl-CoA. (S)-3-Hydroxybutanoyl-CoA + NAD+ <=> Acetoacetyl-CoA + NADH + H+ (R01975, EC 1.1.1.35). Catalysed by 3-hydroxyacyl-CoA dehydrogenase / enoyl-CoA hydratase / 3-hydroxybutyryl-CoA epimerase: GZ59_30840; 3-hydroxyacyl-CoA dehydrogenase / enoyl-CoA hydratase / 3-hydroxybutyryl-CoA epimerase / enoyl-CoA isomerase: fadB.
- (S)-3-Hydroxybutanoyl-CoA <=> (R)-3-Hydroxybutanoyl-CoA (R03276, EC 5.1.2.3). Catalysed by 3-hydroxyacyl-CoA dehydrogenase / enoyl-CoA hydratase / 3-hydroxybutyryl-CoA epimerase: GZ59_30840; 3-hydroxyacyl-CoA dehydrogenase / enoyl-CoA hydratase / 3-hydroxybutyryl-CoA epimerase / enoyl-CoA isomerase: fadB.
- meso-2,3-Butanediol <=> (R)-Acetoin. meso-2,3-Butanediol + NAD+ <=> (R)-Acetoin + NADH + H+ (R10505, EC 1.1.1.-). Catalysed by meso-butanediol dehydrogenase / (S,S)-butanediol dehydrogenase / diacetyl reductase: budC.
